One subsystem of AGORA2 Staphylococcus aureus A8819, a genome-scale metabolic model of Staphylococcus aureus A8819, version 2.01: 8 reactions and 8 genes.

reaction | equation | compartment | EC | gene rule | PMID
4-hydroxy-tetrahydrodipicolinate synthase | L-Aspartate 4-semialdehyde + Pyruvate <-> 4-hydroxy-tetrahydrodipicolinate + H2O + H+ | cytosol | - | 553580.3.1482.peg | -
4-hydroxy-tetrahydrodipicolinate reductase | 4-hydroxy-tetrahydrodipicolinate + H+ + NADH <-> H2O + NAD+ + 2,3,4,5-Tetrahydrodipicolinate | cytosol | - | 553580.3.1483.peg | -
L,L-diaminopimelate aminotransferase (irreversible) | L-glutamate + H2O + H+ + 2,3,4,5-Tetrahydrodipicolinate -> LL-2,6-Diaminoheptanedioate + 2-Oxoglutarate | cytosol | - | 553580.3.1484.peg | -
diaminopimelate epimerase | LL-2,6-Diaminoheptanedioate <-> meso-2,6-Diaminoheptanedioate | cytosol | 5.1.1.7 | SMAG_RS12095 | -
diaminopimelate decarboxylase | meso-2,6-Diaminoheptanedioate + H+ -> CO2 + L-lysine | cytosol | 4.1.1.20 | 553580.3.1135_21.peg | -
lysine decarboxylase | H+ + L-lysine -> 1,5-Diaminopentane + CO2 | cytosol | 4.1.1.18 | SMAG_RS16995 | -
Acetyl-L,L-diaminopimelate aminotransferase | 2-Oxoglutarate + N6-Acetyl-LL-2,6-diaminoheptanedioate <-> N Acetyl L 2 amino 6 oxopimelate + L-glutamate | cytosol | 2.6.1.- | 553580.3.1485.peg | -
N-acetyl-L,L-diaminopimelate deacetylase irreversible | H2O + N6-Acetyl-LL-2,6-diaminoheptanedioate -> LL-2,6-Diaminoheptanedioate + Acetate | cytosol | - | 553580.3.1486_18.peg | -

Genes: 553580.3.1484.peg, 553580.3.1483.peg, 553580.3.1482.peg, 553580.3.1485.peg, 553580.3.1486_18.peg, 553580.3.1135_21.peg, SMAG_RS12095, SMAG_RS16995

Subsystem: Lysine metabolism